Amino acids and related molecules in an organism or community that the file does not name
Subsystem of P3_G1 (Mvgnu/glyclact), a genome-scale metabolic model of an organism or community that the file does not name. It holds 3 reactions.
The model file names no subsystems; reactions are grouped by the subsystem or pathway that their identifiers have in BiGG, VMH, KEGG or MetaCyc, so a group may be only a fragment of its pathway.

- L methionine R oxide + Reduced thioredoxin => H2O + L-Methionine + Oxidized thioredoxin in the cytosol. L methionine R oxide reductase  trdrd, no gene assigned. MetaNetX MNXR101485.
- L Methionine S oxide + Reduced thioredoxin => H2O + L-Methionine + Oxidized thioredoxin in the cytosol. L methionine S oxide reductase  trdrd (EC 1.8.4.13, 1.8.4.14), no gene assigned. KEGG R02025; MetaNetX MNXR101484.
- L-Cysteate + H+ => CO2 + Taurine in the cytosol. Sulfinoalanine decarboxylase (EC 4.1.1.15, 4.1.1.29), no gene assigned. Rhea 25221, 25222; KEGG R01682; MetaNetX MNXR101032.